Galactose metabolism in Helicobacter pylori Hp P 2
Subsystem of AGORA2 Helicobacter pylori Hp P 2, a genome-scale metabolic model of Helicobacter pylori Hp P 2, version 2.01. It holds 4 reactions and 8 genes.
Reactions are grouped by the subsystem they have in other AGORA2 strains.

1. 2-dehydro-3-deoxy-6-phosphogalactonate aldolase, EC 4.1.2.21
   2-Dehydro-3-deoxy-D-galactonate 6-phosphate ⇌ Glyceraldehyde 3-phosphate + Pyruvate  (cytoplasm)
   Genes: WP_000850847.1 or AYS64_RS04280 or AYS64_RS07420

2. UTP-Glucose-1-Phosphate Uridylyltransferase, EC 2.7.7.9
   D-Glucose 1-phosphate + proton + UTP ⇌ Diphosphate + UDPglucose  (cytoplasm)
   Genes: WP_000591472.1 or AYS64_RS03475

3. UDPglucose 4-Epimerase, EC 5.1.3.2
   UDPglucose ⇌ UDP-D-galactose(2-)  (cytoplasm)
   Genes: WP_001196165.1 or AYS64_RS05440

4. 1,4-Lactone hydroxyacylhydrolase
   1,4-Lactone + Water ⇌ 4-Hydroxyacid + proton  (cytoplasm)
   Genes: WP_000174003.1